Cardiolipin Biosynthesis CL(22:5(4Z,7Z,10Z,13Z,16Z)/18:0/22:5(7Z,10Z,13Z,16Z,19Z)/22:5(4Z,7Z,10Z,13Z,16Z)) (SMP0072303, PW073319)

Organism: Mus musculus
Category: Metabolite Pathway / Metabolic
Propagated by homology from SMP0029884

Summary:
Cardiolipin (CL) is an important component of the inner mitochondrial membrane where it constitutes about 20% of the total lipid composition. It is essential for the optimal function of numerous enzymes that are involved in mitochondrial energy metabolism (Wikipedia). Cardiolipin biosynthesis occurs mainly in the mitochondria, but there also exists an alternative synthesis route for CDP-diacylglycerol that takes place in the endoplasmic reticulum. This second route may supplement this pathway. All membrane-localized enzymes are coloured dark green in the image. First, dihydroxyacetone phosphate (or glycerone phosphate) from glycolysis is used by the cytosolic enzyme glycerol-3-phosphate dehydrogenase [NAD(+)] to synthesize sn-glycerol 3-phosphate. Second, the mitochondrial outer membrane enzyme glycerol-3-phosphate acyltransferase esterifies an acyl-group to the sn-1 position of sn-glycerol 3-phosphate to form 1-acyl-sn-glycerol 3-phosphate (lysophosphatidic acid or LPA). Third, the enzyme 1-acyl-sn-glycerol-3-phosphate acyltransferase converts LPA into phosphatidic acid (PA or 1,2-diacyl-sn-glycerol 3-phosphate) by esterifying an acyl-group to the sn-2 position of the glycerol backbone. PA is then transferred to the inner mitochondrial membrane to continue cardiolipin synthesis. Fourth, magnesium-dependent phosphatidate cytidylyltransferase catalyzes the conversion of PA into CDP-diacylglycerol. Fifth, CDP-diacylglycerol--glycerol-3-phosphate 3-phosphatidyltransferase synthesizes phosphatidylglycerophosphate (PGP). Sixth, phosphatidylglycerophosphatase and protein-tyrosine phosphatase dephosphorylates PGP to form phosphatidylglycerol (PG). Last, cardiolipin synthase catalyzes the synthesis of cardiolipin by transferring a phosphatidyl group from a second CDP-diacylglycerol to PG. It requires a divalent metal cation cofactor.

Proteins:
Glycerol-3-phosphate acyltransferase 1, mitochondrial (Gpam, Q61586); Phosphatidylglycerophosphatase and protein-tyrosine phosphatase 1 (Ptpmt1, Q66GT5); CDP-diacylglycerol--glycerol-3-phosphate 3-phosphatidyltransferase, mitochondrial (Pgs1, Q8BHF7); Phosphatidate cytidylyltransferase 2 (Cds2, Q99L43); 1-acyl-sn-glycerol-3-phosphate acyltransferase epsilon (Agpat5, Q9D1E8); Cardiolipin synthase (CMP-forming) (Crls1, Q80ZM8); Glycerol-3-phosphate dehydrogenase [NAD(+)], cytoplasmic (Gpd1, P13707)

Metabolites:
CDP-DG(22:5(4Z,7Z,10Z,13Z,16Z)/18:0); CDP-DG(22:5(7Z,10Z,13Z,16Z,19Z)/22:5(4Z,7Z,10Z,13Z,16Z)); CL(22:5(4Z,7Z,10Z,13Z,16Z)/18:0/22:5(7Z,10Z,13Z,16Z,19Z)/22:5(4Z,7Z,10Z,13Z,16Z)); Coenzyme A; Cytidine monophosphate; Cytidine triphosphate; Dihydroxyacetone phosphate; Glycerol 3-phosphate; Hydrogen Ion; LPA(22:5(4Z,7Z,10Z,13Z,16Z)/0:0); NAD; NADH; Osbondoyl-CoA; PA(22:5(4Z,7Z,10Z,13Z,16Z)/18:0); PG(22:5(4Z,7Z,10Z,13Z,16Z)/18:0); PGP(22:5(4Z,7Z,10Z,13Z,16Z)/18:0); Phosphate; Pyrophosphate; Stearoyl-CoA; Water

Reactions and transport:
1. NADH + Dihydroxyacetone phosphate + Hydrogen Ion => NAD + Glycerol 3-phosphate; enzyme: Glycerol-3-phosphate dehydrogenase [NAD(+)], cytoplasmic (Gpd1)
2. Osbondoyl-CoA + Glycerol 3-phosphate => Coenzyme A + LPA(22:5(4Z,7Z,10Z,13Z,16Z)/0:0); enzyme: Glycerol-3-phosphate acyltransferase 1, mitochondrial (Gpam)
3. Stearoyl-CoA + LPA(22:5(4Z,7Z,10Z,13Z,16Z)/0:0) => Coenzyme A + PA(22:5(4Z,7Z,10Z,13Z,16Z)/18:0); enzyme: 1-acyl-sn-glycerol-3-phosphate acyltransferase epsilon (Agpat5)
4. Transport: PA(22:5(4Z,7Z,10Z,13Z,16Z)/18:0) [Mitochondrial Outer Membrane] => PA(22:5(4Z,7Z,10Z,13Z,16Z)/18:0) [Mitochondrial Inner Membrane]
5. Cytidine triphosphate + PA(22:5(4Z,7Z,10Z,13Z,16Z)/18:0) => CDP-DG(22:5(4Z,7Z,10Z,13Z,16Z)/18:0) + Pyrophosphate; enzyme: Phosphatidate cytidylyltransferase 2 (Cds2); EC 2.7.7.41
6. CDP-DG(22:5(4Z,7Z,10Z,13Z,16Z)/18:0) + Glycerol 3-phosphate => Cytidine monophosphate + PGP(22:5(4Z,7Z,10Z,13Z,16Z)/18:0); enzyme: CDP-diacylglycerol--glycerol-3-phosphate 3-phosphatidyltransferase, mitochondrial (Pgs1); EC 2.7.8.5
7. PGP(22:5(4Z,7Z,10Z,13Z,16Z)/18:0) + Water => PG(22:5(4Z,7Z,10Z,13Z,16Z)/18:0) + Phosphate; enzyme: Phosphatidylglycerophosphatase and protein-tyrosine phosphatase 1 (Ptpmt1)
8. PG(22:5(4Z,7Z,10Z,13Z,16Z)/18:0) + CDP-DG(22:5(7Z,10Z,13Z,16Z,19Z)/22:5(4Z,7Z,10Z,13Z,16Z)) => Cytidine monophosphate + CL(22:5(4Z,7Z,10Z,13Z,16Z)/18:0/22:5(7Z,10Z,13Z,16Z,19Z)/22:5(4Z,7Z,10Z,13Z,16Z)); enzyme: Cardiolipin synthase (CMP-forming) (Crls1)

Linked pathways:
Glycolysis via Dihydroxyacetone phosphate

References:
PMID 22409430